Phenylalanine, tyrosine and tryptophan biosynthesis - Clostridium botulinum A ATCC 3502
KEGG pathway cbo00400
Organism: Clostridium botulinum A ATCC 3502 (Prokaryotes > Bacteria > Clostridia > Clostridium)
Genes are placed on KEGG's reference pathway by orthology. The organism may not use every step.
Only part of this genome's gene assignments is listed here.
Class: Metabolism > Amino acid metabolism

## Shikimate pathway, phosphoenolpyruvate + erythrose-4P => chorismate (module M00022, partly present)
(1) Phosphoenolpyruvate + D-Erythrose 4-phosphate => 2-Dehydro-3-deoxy-D-arabino-heptonate 7-phosphate. Phosphoenolpyruvate + D-Erythrose 4-phosphate + H2O <=> 2-Dehydro-3-deoxy-D-arabino-heptonate 7-phosphate + Orthophosphate (R01826, EC 2.5.1.54). Catalysed by 3-deoxy-7-phosphoheptulonate synthase: CBO1472.
(2) 2-Dehydro-3-deoxy-D-arabino-heptonate 7-phosphate => 3-Dehydroquinate. 2-Dehydro-3-deoxy-D-arabino-heptonate 7-phosphate <=> 3-Dehydroquinate + Orthophosphate (R03083, EC 4.2.3.4). Catalysed by 3-dehydroquinate synthase: aroB (CBO1470), aroB (CBO2145).
(3) 3-Dehydroquinate <=> 3-Dehydroshikimate. 3-Dehydroquinate <=> 3-Dehydroshikimate + H2O (R03084, EC 4.2.1.10). Catalysed by 3-dehydroquinate dehydratase II: aroQ (CBO1898).
(4) 3-Dehydroshikimate <=> Shikimate. Reaction R02413.
(5) Shikimate => Shikimate 3-phosphate. ATP + Shikimate <=> ADP + Shikimate 3-phosphate (R02412, EC 2.7.1.71). Catalysed by shikimate kinase: aroK (CBO1899).
(6) Shikimate 3-phosphate <=> 5-O-(1-Carboxyvinyl)-3-phosphoshikimate. Phosphoenolpyruvate + Shikimate 3-phosphate <=> Orthophosphate + 5-O-(1-Carboxyvinyl)-3-phosphoshikimate (R03460, EC 2.5.1.19). Catalysed by 3-phosphoshikimate 1-carboxyvinyltransferase: aroA (CBO1473).
(7) 5-O-(1-Carboxyvinyl)-3-phosphoshikimate => Chorismate. 5-O-(1-Carboxyvinyl)-3-phosphoshikimate <=> Chorismate + Orthophosphate (R01714, EC 4.2.3.5). Catalysed by chorismate synthase: CBO3015.

## Further reactions
* Chorismate <=> Prephenate (R01715, EC 5.4.99.5). Catalysed by chorismate mutase: aroH (CBO1809); chorismate mutase: CBO3010.
* Phenylpyruvate <=> L-Phenylalanine. L-Phenylalanine + 2-Oxoglutarate <=> Phenylpyruvate + L-Glutamate (R00694, EC 2.6.1.1, 2.6.1.9). Catalysed by aspartate aminotransferase: aspC (CBO1804), aspC (CBO2399); histidinol-phosphate aminotransferase: hisC (CBO1571); aspartate aminotransferase: CBO1014.
* 3-(4-Hydroxyphenyl)pyruvate <=> L-Tyrosine. L-Tyrosine + 2-Oxoglutarate <=> 3-(4-Hydroxyphenyl)pyruvate + L-Glutamate (R00734, EC 2.6.1.1, 2.6.1.9). Catalysed by aspartate aminotransferase: aspC; histidinol-phosphate aminotransferase: hisC; aspartate aminotransferase: CBO1014.
